alpha-tomatine degradation in an organism or community that the file does not name
Subsystem of filtered-Reactions.tbl (DriesClose/Validation-PaRMMoSaHN), a genome-scale metabolic model of an organism or community that the file does not name. It holds 15 reactions and 10 genes.

1. cellobiose glucohydrolase, EC 3.2.1.21
   H2O + CELB => 2 beta-D-Glucose  (cytosol)
   Genes: KDHFCO_01005 or KDHFCO_02295 or KDHFCO_03965 or KDHFCO_05010 or KDHFCO_05015 or KDHFCO_05270 or KDHFCO_05495 or KDHFCO_07585 or KDHFCO_07590 or KDHFCO_09030

2. cellobiose glucohydrolase, EC 3.2.1.21
   H2O + CELB => 2 D-Glucose  (cytosol)
   Genes: KDHFCO_01005 or KDHFCO_02295 or KDHFCO_03965 or KDHFCO_05010 or KDHFCO_05015 or KDHFCO_05270 or KDHFCO_05495 or KDHFCO_07585 or KDHFCO_07590 or KDHFCO_09030

3. beta-glucosidase (methyl-alpha-D-glucoside), EC 3.2.1.21
   H2O + alpha-Methyl-D-glucoside <=> D-Glucose + Methanol  (cytosol)
   Genes: KDHFCO_01005 or KDHFCO_02295 or KDHFCO_03965 or KDHFCO_05010 or KDHFCO_05015 or KDHFCO_05270 or KDHFCO_05495 or KDHFCO_07585 or KDHFCO_07590 or KDHFCO_09030

4. beta-glucosidase, EC 3.2.1.21
   H2O + beta-Methylglucoside <=> D-Glucose + Methanol  (cytosol)
   Genes: KDHFCO_01005 or KDHFCO_02295 or KDHFCO_03965 or KDHFCO_05010 or KDHFCO_05015 or KDHFCO_05270 or KDHFCO_05495 or KDHFCO_07585 or KDHFCO_07590 or KDHFCO_09030

5. beta-D-Glucosyl-2-coumarinate glucohydrolase, EC 3.2.1.21
   H2O + beta-D-Glucosyl-2-coumarinate => D-Glucose + 2-Coumarinate  (cytosol)
   Genes: KDHFCO_01005 or KDHFCO_02295 or KDHFCO_03965 or KDHFCO_05010 or KDHFCO_05015 or KDHFCO_05270 or KDHFCO_05495 or KDHFCO_07585 or KDHFCO_07590 or KDHFCO_09030

6. D-Glucoside glucohydrolase, EC 3.2.1.21
   H2O + D-Glucoside => D-Glucose + ROH  (cytosol)
   Genes: KDHFCO_01005 or KDHFCO_02295 or KDHFCO_03965 or KDHFCO_05010 or KDHFCO_05015 or KDHFCO_05270 or KDHFCO_05495 or KDHFCO_07585 or KDHFCO_07590 or KDHFCO_09030

7. Cyanoglycoside glucohydrolase, EC 3.2.1.21
   H2O + Cyanoglycoside => D-Glucose + Cyanohydrin  (cytosol)
   Genes: KDHFCO_01005 or KDHFCO_02295 or KDHFCO_03965 or KDHFCO_05010 or KDHFCO_05015 or KDHFCO_05270 or KDHFCO_05495 or KDHFCO_07585 or KDHFCO_07590 or KDHFCO_09030

8. cellobiose glucohydrolase, EC 3.2.1.21
   H2O + beta-Cellobiose => 2 beta-D-Glucose  (cytosol)
   Genes: KDHFCO_01005 or KDHFCO_02295 or KDHFCO_03965 or KDHFCO_05010 or KDHFCO_05015 or KDHFCO_05270 or KDHFCO_05495 or KDHFCO_07585 or KDHFCO_07590 or KDHFCO_09030

9. cellobiose glucohydrolase, EC 3.2.1.21
   H2O + alpha-Cellobiose => 2 ALPHA-D-GLUCOSE  (cytosol)
   Genes: KDHFCO_01005 or KDHFCO_02295 or KDHFCO_03965 or KDHFCO_05010 or KDHFCO_05015 or KDHFCO_05270 or KDHFCO_05495 or KDHFCO_07585 or KDHFCO_07590 or KDHFCO_09030

10. Cyanoglycoside glucohydrolase, EC 3.2.1.21
   H2O + Cyanoglycoside => beta-D-Glucose + Cyanohydrin  (cytosol)
   Genes: KDHFCO_01005 or KDHFCO_02295 or KDHFCO_03965 or KDHFCO_05010 or KDHFCO_05015 or KDHFCO_05270 or KDHFCO_05495 or KDHFCO_07585 or KDHFCO_07590 or KDHFCO_09030

11. Cyanoglycoside glucohydrolase, EC 3.2.1.21
   H2O + Cyanoglycoside => Cyanohydrin + ALPHA-D-GLUCOSE  (cytosol)
   Genes: KDHFCO_01005 or KDHFCO_02295 or KDHFCO_03965 or KDHFCO_05010 or KDHFCO_05015 or KDHFCO_05270 or KDHFCO_05495 or KDHFCO_07585 or KDHFCO_07590 or KDHFCO_09030

12. beta-D-Glucosyl-2-coumarinate glucohydrolase, EC 3.2.1.21
   H2O + beta-D-Glucosyl-2-coumarinate => beta-D-Glucose + 2-Coumarinate  (cytosol)
   Genes: KDHFCO_01005 or KDHFCO_02295 or KDHFCO_03965 or KDHFCO_05010 or KDHFCO_05015 or KDHFCO_05270 or KDHFCO_05495 or KDHFCO_07585 or KDHFCO_07590 or KDHFCO_09030

13. beta-D-Glucosyl-2-coumarinate glucohydrolase, EC 3.2.1.21
   H2O + beta-D-Glucosyl-2-coumarinate => 2-Coumarinate + ALPHA-D-GLUCOSE  (cytosol)
   Genes: KDHFCO_01005 or KDHFCO_02295 or KDHFCO_03965 or KDHFCO_05010 or KDHFCO_05015 or KDHFCO_05270 or KDHFCO_05495 or KDHFCO_07585 or KDHFCO_07590 or KDHFCO_09030

14. 1,4-beta-D-Glucan glucohydrolase, EC 3.2.1.21
   H2O + Cellulose => beta-D-Glucose  (cytosol)
   Genes: KDHFCO_01005 or KDHFCO_02295 or KDHFCO_03965 or KDHFCO_05010 or KDHFCO_05015 or KDHFCO_05270 or KDHFCO_05495 or KDHFCO_07585 or KDHFCO_07590 or KDHFCO_09030

15. Extracellular cellulose degradation, EC 3.2.1.21
   499 H2O + Cellulose-e0 => 500 D-Glucose  (extracellular space)
   Genes: KDHFCO_01005 or KDHFCO_02295 or KDHFCO_03965 or KDHFCO_05010 or KDHFCO_05015 or KDHFCO_05270 or KDHFCO_05495 or KDHFCO_07585 or KDHFCO_07590 or KDHFCO_09030